Carbon fixation in photosynthetic organisms in Anaeromyxobacter sp. (strain K)
Subsystem of Path2Models BMID000000141492, a genome-scale metabolic model of Anaeromyxobacter sp. (strain K). It holds 20 reactions and 36 genes.
The model assigns no subsystems; reactions are grouped by the KEGG pathway of their KEGG reaction, so a group may be only a fragment of its pathway. Arrows are two-way because the pipeline did not curate directions.

1. D-fructose-1,6-bisphosphate D-glyceraldehyde-3-phosphate-lyase (glycerone-phosphate-forming), EC 4.1.2.13
   D-fructofuranose 1,6-bisphosphate(4-) <-> D-glyceraldehyde 3-phosphate + glycerone phosphate  (intracellular)
   Genes: AnaeK_1344 or MetaCyc_GHB0_1361_MONOMER

2. D-glyceraldehyde-3-phosphate:NAD+ oxidoreductase (phosphorylating), EC 1.2.1.12, 1.2.1.13, 1.2.1.59
   H(+) + NADH(2-) + 3-phosphonato-D-glyceroyl phosphate(4-) <-> D-glyceraldehyde 3-phosphate + NAD(+) + phosphate  (intracellular)
   Genes: AnaeK_2337 or MetaCyc_GHB0_2368_MONOMER

3. D-glyceraldehyde-3-phosphate aldose-ketose-isomerase, EC 5.3.1.1
   glycerone phosphate <-> D-glyceraldehyde 3-phosphate  (intracellular)
   Genes: AnaeK_2335 or MetaCyc_GHB0_2366_MONOMER

4. Sedoheptulose-7-phosphate:D-glyceraldehyde-3-phosphate glycolaldehyde transferase, EC 2.2.1.1
   sedoheptulose 7-phosphate(2-) + D-glyceraldehyde 3-phosphate <-> D-xylulose 5-phosphate(2-) + D-ribose 5-phosphate  (intracellular)
   Genes: AnaeK_0300 or MetaCyc_GHB0_302_MONOMER or MetaCyc_GHB0_2056_MONOMER

5. D-ribose-5-phosphate aldose-ketose-isomerase, EC 5.3.1.20, 5.3.1.6
   D-ribulose 5-phosphate(2-) <-> D-ribose 5-phosphate  (intracellular)
   Genes: AnaeK_2837 or MetaCyc_GHB0_2878_MONOMER

6. D-Ribulose-5-phosphate 3-epimerase, EC 5.1.3.1
   D-xylulose 5-phosphate(2-) <-> D-ribulose 5-phosphate(2-)  (intracellular)
   Genes: AnaeK_4082 or MetaCyc_GHB0_4141_MONOMER

7. D-Fructose 6-phosphate:D-glyceraldehyde-3-phosphate glycolaldehyde transferase, EC 2.2.1.1
   D-xylulose 5-phosphate(2-) + D-erythrose 4-phosphate(2-) <-> D-glyceraldehyde 3-phosphate + beta-D-fructofuranose 6-phosphate(2-)  (intracellular)
   Genes: AnaeK_0300 or MetaCyc_GHB0_302_MONOMER or MetaCyc_GHB0_2056_MONOMER

8. D-glyceraldehyde-3-phosphate:NADP+ oxidoreductase (phosphorylating), EC 1.2.1.13, 1.2.1.59
   H(+) + 3-phosphonato-D-glyceroyl phosphate(4-) + NADPH <-> NADP(+) + D-glyceraldehyde 3-phosphate + phosphate  (intracellular)
   Genes: AnaeK_2337

9. (S)-Malate:NADP+ oxidoreductase(oxaloacetate-decarboxylating), EC 1.1.1.38, 1.1.1.39, 1.1.1.40, 4.1.1.3
   CO(2) + pyruvate + NADPH <-> NADP(+) + (S)-malate  (intracellular)
   Genes: AnaeK_4039 or MetaCyc_GHB0_1668_MONOMER or MetaCyc_GHB0_2258_MONOMER or MetaCyc_GHB0_4098_MONOMER

10. (S)-malate:NAD+ oxidoreductase, EC 1.1.1.299, 1.1.1.37, 1.1.1.38
   H(+) + NADH(2-) + oxaloacetate <-> NAD(+) + (S)-malate  (intracellular)
   Genes: AnaeK_1649 or AnaeK_2234 or MetaCyc_GHB0_1538_MONOMER or MetaCyc_GHB0_3286_MONOMER

11. (S)-malate:NAD+ oxidoreductase (decarboxylating), EC 1.1.1.38, 1.1.1.39, 1.1.1.40, 4.1.1.3
   NAD(+) + (S)-malate <-> NADH(2-) + CO(2) + pyruvate  (intracellular)
   Genes: AnaeK_4039 or MetaCyc_GHB0_1668_MONOMER or MetaCyc_GHB0_2258_MONOMER

12. ATP:oxaloacetate carboxy-lyase (transphosphorylating;phosphoenolpyruvate-forming), EC 4.1.1.49
   CO(2) + ADP + phosphoenolpyruvate <-> ATP + oxaloacetate  (intracellular)
   Genes: AnaeK_3734

13. L-Aspartate:2-oxoglutarate aminotransferase, EC 2.6.1.1
   oxaloacetate + L-glutamate <-> 2-oxoglutarate + L-aspartate(1-)  (intracellular)
   Genes: AnaeK_0565 or AnaeK_1558 or AnaeK_2116 or MetaCyc_GHB0_567_MONOMER

14. L-Alanine:2-oxoglutarate aminotransferase, EC 2.6.1.2
   pyruvate + L-glutamate <-> 2-oxoglutarate + L-alanine zwitterion  (intracellular)
   Genes: AnaeK_1767 or AnaeK_3093 or AnaeK_0565 or AnaeK_1558 or AnaeK_2116

15. phosphate:oxaloacetate carboxy-lyase (adding phosphate;phosphoenolpyruvate-forming), EC 4.1.1.31
   H(+) + oxaloacetate + phosphate <-> CO(2) + H2O + phosphoenolpyruvate  (intracellular)
   Genes: AnaeK_3734

16. ATP:pyruvate,phosphate phosphotransferase, EC 2.7.9.1
   pyruvate + ATP + phosphate <-> H(+) + diphosphate(3-) + AMP + phosphoenolpyruvate  (intracellular)
   Genes: AnaeK_4160 or MetaCyc_GHB0_3093_MONOMER or MetaCyc_GHB0_4219_MONOMER

17. (S)-malate:NADP+ oxidoreductase, EC 1.1.1.299, 1.1.1.82
   H(+) + oxaloacetate + NADPH <-> NADP(+) + (S)-malate  (intracellular)
   Genes: AnaeK_1649 or AnaeK_2234 or MetaCyc_GHB0_1668_MONOMER or MetaCyc_GHB0_2258_MONOMER

18. D-Fructose-1,6-bisphosphate 1-phosphohydrolase, EC 3.1.3.11
   H2O + D-fructofuranose 1,6-bisphosphate(4-) <-> beta-D-fructofuranose 6-phosphate(2-) + phosphate  (intracellular)
   Genes: AnaeK_2220 or AnaeK_1792 or MetaCyc_GHB0_2244_MONOMER

19. Sedoheptulose 1,7-bisphosphate D-glyceraldehyde-3-phosphate-lyase, EC 4.1.2.-, 4.1.2.13
   D-erythrose 4-phosphate(2-) + glycerone phosphate <-> sedoheptulose 1,7-bisphosphate(4-)  (intracellular)
   Genes: AnaeK_1344

20. ATP:3-phospho-D-glycerate 1-phosphotransferase, EC 2.7.2.3
   3-phosphonato-D-glyceroyl phosphate(4-) + ADP <-> 3-phospho-D-glycerate + ATP  (intracellular)
   Genes: AnaeK_2336 or MetaCyc_GHB0_2367_MONOMER

Genes: AnaeK_1344, MetaCyc_GHB0_1361_MONOMER, AnaeK_2337, MetaCyc_GHB0_2368_MONOMER, AnaeK_2335, MetaCyc_GHB0_2366_MONOMER, AnaeK_2220, AnaeK_1792, MetaCyc_GHB0_2244_MONOMER, AnaeK_2336, MetaCyc_GHB0_2367_MONOMER, AnaeK_1649, AnaeK_2234, MetaCyc_GHB0_1538_MONOMER, MetaCyc_GHB0_3286_MONOMER, AnaeK_0300, MetaCyc_GHB0_302_MONOMER, MetaCyc_GHB0_2056_MONOMER, AnaeK_2837, MetaCyc_GHB0_2878_MONOMER, AnaeK_4082, MetaCyc_GHB0_4141_MONOMER, AnaeK_0565, AnaeK_1558, AnaeK_2116, MetaCyc_GHB0_567_MONOMER, AnaeK_4160, MetaCyc_GHB0_3093_MONOMER, MetaCyc_GHB0_4219_MONOMER, AnaeK_4039, MetaCyc_GHB0_1668_MONOMER, MetaCyc_GHB0_2258_MONOMER, MetaCyc_GHB0_4098_MONOMER, AnaeK_3734, AnaeK_1767, AnaeK_3093